L-aspartate biosynthesis in an organism or community that the file does not name
Subsystem of GCA_023347275.1 (dienerlab/2026_strain_course), a genome-scale metabolic model of an organism or community that the file does not name. It holds 7 reactions and 3 genes.

1. L-Aspartate:2-oxoglutarate aminotransferase (rxn00260_c0), EC 2.6.1.1, 2.6.1.57, 2.6.1.27
   2-Oxoglutarate + L-Aspartate ⇌ L-Glutamate + Oxaloacetate  (cytosol)
   Genes: CP094468_1_1267 or CP094468_1_2334 or CP094468_1_872

2. L-Phenylalanine:2-oxoglutarate aminotransferase (rxn00493_c0), EC 2.6.1.1, 2.6.1.57, 2.6.1.27
   2-Oxoglutarate + L-Phenylalanine ⇌ L-Glutamate + Phenylpyruvate  (cytosol)
   Genes: CP094468_1_1267 or CP094468_1_2334 or CP094468_1_872

3. L-Tyrosine:2-oxoglutarate aminotransferase (rxn00527_c0), EC 2.6.1.1, 2.6.1.57, 2.6.1.27
   2-Oxoglutarate + L-Tyrosine ⇌ L-Glutamate + p-hydroxyphenylpyruvate  (cytosol)
   Genes: CP094468_1_1267 or CP094468_1_2334 or CP094468_1_872

4. L-Cysteine:2-oxoglutarate aminotransferase (rxn00647_c0), EC 2.6.1.1, 2.6.1.57, 2.6.1.27
   2-Oxoglutarate + L-Cysteine ⇌ L-Glutamate + Mercaptopyruvate  (cytosol)
   Genes: CP094468_1_1267 or CP094468_1_2334 or CP094468_1_872

5. L-Cysteate:2-oxoglutarate aminotransferase (rxn01757_c0), EC 2.6.1.1, 2.6.1.57, 2.6.1.27
   2-Oxoglutarate + L-Cysteate ⇌ L-Glutamate + 3-Sulfopyruvate  (cytosol)
   Genes: CP094468_1_1267 or CP094468_1_2334 or CP094468_1_872

6. 3-Sulfino-L-alanine:2-oxoglutarate aminotransferase (rxn01906_c0), EC 2.6.1.1, 2.6.1.57, 2.6.1.27
   2-Oxoglutarate + 3-Sulfinoalanine ⇌ L-Glutamate + 3-Sulfinopyruvate  (cytosol)
   Genes: CP094468_1_1267 or CP094468_1_2334 or CP094468_1_872

7. L-erythro-4-Hydroxyglutamate:2-oxoglutarate aminotransferase (rxn15507_c0), EC 2.6.1.1, 2.6.1.57, 2.6.1.27
   2-Oxoglutarate + (2S,4R)-2-amino-4-hydroxypentanedioate ⇌ L-Glutamate + (2R)-2-hydroxy-4-oxopentanedioate  (cytosol)
   Genes: CP094468_1_1267 or CP094468_1_2334 or CP094468_1_872